One subsystem of LF_bin_16_pep (JianfengLiu1/Biohydrogen_GEMs_iMeta), a genome-scale metabolic model of an organism or community that the file does not name: 22 reactions and 5 genes.
The model file names no subsystems; reactions are grouped by the subsystem or pathway that their identifiers have in BiGG, VMH, KEGG or MetaCyc, so a group may be only a fragment of its pathway.

1. 2-acyl-glycerophospho-glycerol acyltransferase (n-C16:0)
   2-Acyl-sn-glycero-3-phosphoglycerol (n-C16:0) + ATP + Hexadecanoate (n-C16:0) -> AMP + Phosphatidylglycerol (dihexadecanoyl, n-C16:0) + Diphosphate  (cytosol)

2. Cardiolipin synthase (n-C16:0)
   2 Phosphatidylglycerol (dihexadecanoyl, n-C16:0) <-> Cardiolipin (tetrahexadecanoyl, n-C16:0) + Glycerol  (cytosol)

3. CLS
   CDP-1,2-dihexadecanoylglycerol + Phosphatidylglycerol (dihexadecanoyl, n-C16:0) <-> Cardiolipin (tetrahexadecanoyl, n-C16:0) + CMP + H+  (cytosol)

4. Diacylglycerol kinase (n-C12:0)
   1,2-Diacyl-sn-glycerol (didodecanoyl, n-C12:0) + ATP -> ADP + H+ + 1,2-didodecanoyl-sn-glycerol 3-phosphate  (cytosol)
   Genes: LF_bin_16_GM000240

5. Diacylglycerol kinase (n-C14:0)
   1,2-Diacyl-sn-glycerol (ditetradecanoyl, n-C14:0) + ATP -> ADP + H+ + 1,2-ditetradecanoyl-sn-glycerol 3-phosphate  (cytosol)
   Genes: LF_bin_16_GM000240

6. Diacylglycerol kinase (n-C16:0), EC 2.7.1.107
   1,2-Diacyl-sn-glycerol (dihexadecanoyl, n-C16:0) + ATP -> ADP + H+ + 1,2-dihexadecanoyl-sn-glycerol 3-phosphate  (cytosol)
   Genes: LF_bin_16_GM000240 or LF_bin_16_GM000922

7. CDP-diacylglycerol synthetase (n-C16:0), EC 2.7.7.41
   CTP + H+ + 1,2-dihexadecanoyl-sn-glycerol 3-phosphate -> CDP-1,2-dihexadecanoylglycerol + Diphosphate  (cytosol)
   Genes: LF_bin_16_GM000650 or LF_bin_16_GM001175

8. CDPPT160
   CDP-1,2-dihexadecanoylglycerol + Myo-Inositol -> CMP + H+ + Phosphatidyl 1D myo inositol  (cytosol)

9. Phosphatidylglycerol synthase (n-C16:0), EC 2.7.8.5
   CDP-1,2-dihexadecanoylglycerol + Glycerol 3-phosphate -> CMP + H+ + Phosphatidylglycerophosphate (dihexadecanoyl, n-C16:0)  (cytosol)

10. Diacylglycerol kinase (n-C16:1)
   1,2-Diacyl-sn-glycerol (dihexadec-9-enoyl, n-C16:1) + ATP -> ADP + H+ + 1,2-dihexadec-9-enoyl-sn-glycerol 3-phosphate  (cytosol)
   Genes: LF_bin_16_GM000240

11. CDP-diacylglycerol synthetase (n-C16:1), EC 2.7.7.41
   CTP + H+ + 1,2-dihexadec-9-enoyl-sn-glycerol 3-phosphate -> CDP-1,2-dihexadec-9-enoylglycerol + Diphosphate  (cytosol)
   Genes: LF_bin_16_GM000650 or LF_bin_16_GM001175

12. CDP-Diacylglycerol pyrophostatase (n-C16:1), EC 3.6.1.26
   CDP-1,2-dihexadec-9-enoylglycerol + H2O -> CMP + 2 H+ + 1,2-dihexadec-9-enoyl-sn-glycerol 3-phosphate  (cytosol)

13. Diacylglycerol kinase (n-C18:0)
   1,2-Diacyl-sn-glycerol (dioctadecanoyl, n-C18:0) + ATP -> ADP + H+ + 1,2-dioctadecanoyl-sn-glycerol 3-phosphate  (cytosol)
   Genes: LF_bin_16_GM000240

14. Diacylglycerol kinase (n-C18:1)
   1,2-Diacyl-sn-glycerol (dioctadec-11-enoyl, n-C18:1) + ATP -> ADP + H+ + 1,2-dioctadec-11-enoyl-sn-glycerol 3-phosphate  (cytosol)
   Genes: LF_bin_16_GM000240

15. Glycerol 3 phosphate dehydrogenase  NAD, EC 1.1.1.8, 1.1.1.94
   Dihydroxyacetone phosphate + H+ + NADH <-> Glycerol 3-phosphate + NAD+  (cytosol)
   Genes: LF_bin_16_GM001410

16. Phosphatidate phosphatase (periplasmic, n-C12:0)
   H2O + 1,2-didodecanoyl-sn-glycerol 3-phosphate -> 1,2-Diacyl-sn-glycerol (didodecanoyl, n-C12:0) + Phosphate  (periplasm)

17. Phosphatidate phosphatase (periplasmic, n-C14:0)
   H2O + 1,2-ditetradecanoyl-sn-glycerol 3-phosphate -> 1,2-Diacyl-sn-glycerol (ditetradecanoyl, n-C14:0) + Phosphate  (periplasm)

18. Phosphatidate phosphatase (periplasmic, n-C16:1)
   H2O + 1,2-dihexadec-9-enoyl-sn-glycerol 3-phosphate -> 1,2-Diacyl-sn-glycerol (dihexadec-9-enoyl, n-C16:1) + Phosphate  (periplasm)

19. Phosphatidate phosphatase (periplasmic, n-C18:0)
   H2O + 1,2-dioctadecanoyl-sn-glycerol 3-phosphate -> 1,2-Diacyl-sn-glycerol (dioctadecanoyl, n-C18:0) + Phosphate  (periplasm)

20. Phosphatidate phosphatase (periplasmic, n-C18:1)
   H2O + 1,2-dioctadec-11-enoyl-sn-glycerol 3-phosphate -> 1,2-Diacyl-sn-glycerol (dioctadec-11-enoyl, n-C18:1) + Phosphate  (periplasm)

21. Phosphatidylglycerol phosphate phosphatase (periplasm, n-C16:0), EC 3.1.3.27
   H2O + Phosphatidylglycerophosphate (dihexadecanoyl, n-C16:0) -> Phosphatidylglycerol (dihexadecanoyl, n-C16:0) + Phosphate  (periplasm)

22. Phospholipase A1 (phosphatidylglycerol, n-C16:0) (periplasm)
   H2O + Phosphatidylglycerol (dihexadecanoyl, n-C16:0) -> 2-Acyl-sn-glycero-3-phosphoglycerol (n-C16:0) + H+ + Hexadecanoate (n-C16:0)  (periplasm)

Genes: LF_bin_16_GM000240, LF_bin_16_GM000922, LF_bin_16_GM000650, LF_bin_16_GM001175, LF_bin_16_GM001410

Subsystem: Glycerophospholipid metabolism